Transport in an organism or community that the file does not name
Subsystem of Generated from BioCyc Pathway/Genome Database (eriwitt/SBMLComp), a genome-scale metabolic model of an organism or community that the file does not name. It holds 20 reactions and 12 genes.
The model file names no subsystems; reactions are grouped by the subsystem or pathway that their identifiers have in BiGG, VMH, KEGG or MetaCyc, so a group may be only a fragment of its pathway.

reaction | equation | compartment | EC | gene rule | PMID
TRANS-RXN0-623-PALMITATE/ATP/CO-A/PROTON//PALMITYL-COA/AMP/PPI/PROTON.55. | palmitate [CCO-OUT] + ATP [CCO-IN] + coenzyme A [CCO-IN] + H+ [CCO-OUT] → palmitoyl-CoA [CCO-IN] + AMP [CCO-IN] + diphosphate [CCO-IN] + H+ [CCO-IN] | several | 6.2.1.3 | (SFUM_RS00580) or (SFUM_RS01520) or (SFUM_RS10175) | -
TRANS-RXN0-623-DODECANOATE/ATP/CO-A/PROTON//LAUROYLCOA-CPD/AMP/PPI/PROTON.59. | laurate [CCO-OUT] + ATP [CCO-IN] + coenzyme A [CCO-IN] + H+ [CCO-OUT] → lauroyl-CoA [CCO-IN] + AMP [CCO-IN] + diphosphate [CCO-IN] + H+ [CCO-IN] | several | 6.2.1.3 | (SFUM_RS00580) or (SFUM_RS01520) or (SFUM_RS10175) | -
TRANS-RXN0-623-BUTYRIC_ACID/ATP/CO-A/PROTON//BUTYRYL-COA/AMP/PPI/PROTON.57. | butanoate [CCO-OUT] + ATP [CCO-IN] + coenzyme A [CCO-IN] + H+ [CCO-OUT] → butanoyl-CoA [CCO-IN] + AMP [CCO-IN] + diphosphate [CCO-IN] + H+ [CCO-IN] | several | 6.2.1.3 | (SFUM_RS00580) or (SFUM_RS01520) or (SFUM_RS10175) | -
TRANS-RXN0-623-PRISTANATE/ATP/CO-A/PROTON//CPD-14675/AMP/PPI/PROTON.53. | pristanate [CCO-OUT] + ATP [CCO-IN] + coenzyme A [CCO-IN] + H+ [CCO-OUT] → pristanoyl-CoA [CCO-IN] + AMP [CCO-IN] + diphosphate [CCO-IN] + H+ [CCO-IN] | several | 6.2.1.3 | (SFUM_RS00580) or (SFUM_RS01520) or (SFUM_RS10175) | -
TRANS-RXN0-623-CPD-195/ATP/CO-A/PROTON//CPD-196/AMP/PPI/PROTON.48. | octanoate [CCO-OUT] + ATP [CCO-IN] + coenzyme A [CCO-IN] + H+ [CCO-OUT] → octanoyl-CoA [CCO-IN] + AMP [CCO-IN] + diphosphate [CCO-IN] + H+ [CCO-IN] | several | 6.2.1.3 | (SFUM_RS00580) or (SFUM_RS01520) or (SFUM_RS10175) | -
TRANS-RXN0-623-CPD-3617/ATP/CO-A/PROTON//CPD-10267/AMP/PPI/PROTON.51. | decanoate [CCO-OUT] + ATP [CCO-IN] + coenzyme A [CCO-IN] + H+ [CCO-OUT] → decanoyl-CoA [CCO-IN] + AMP [CCO-IN] + diphosphate [CCO-IN] + H+ [CCO-IN] | several | 6.2.1.3 | (SFUM_RS00580) or (SFUM_RS01520) or (SFUM_RS10175) | -
TRANS-RXN0-623-CPD-17637/ATP/CO-A/PROTON//CPD-17638/AMP/PPI/PROTON.52. | 7-hydroxylaurate [CCO-OUT] + ATP [CCO-IN] + coenzyme A [CCO-IN] + H+ [CCO-OUT] → 7-hydroxylauroyl-CoA [CCO-IN] + AMP [CCO-IN] + diphosphate [CCO-IN] + H+ [CCO-IN] | several | 6.2.1.3 | (SFUM_RS00580) or (SFUM_RS01520) or (SFUM_RS10175) | -
TRANS-RXN0-623-STEARIC_ACID/ATP/CO-A/PROTON//STEAROYL-COA/AMP/PPI/PROTON.58. | stearate [CCO-OUT] + ATP [CCO-IN] + coenzyme A [CCO-IN] + H+ [CCO-OUT] → stearoyl-CoA [CCO-IN] + AMP [CCO-IN] + diphosphate [CCO-IN] + H+ [CCO-IN] | several | 6.2.1.3 | (SFUM_RS00580) or (SFUM_RS01520) or (SFUM_RS10175) | -
RXN0-7248 | palmitoleate [CCO-OUT] + ATP [CCO-IN] + coenzyme A [CCO-IN] + H+ [CCO-OUT] → palmitoleoyl-CoA [CCO-IN] + AMP [CCO-IN] + diphosphate [CCO-IN] + H+ [CCO-IN] | several | 6.2.1.3 | (SFUM_RS10175) or (SFUM_RS01520) or (SFUM_RS00580) | -
_3.6.3.12-RXN: 3.6.3.12-RXN | ATP [CCO-IN] + H2O [CCO-IN] + K+ [CCO-OUT] → ADP [CCO-IN] + phosphate [CCO-IN] + K+ [CCO-IN] + H+ [CCO-IN] | several | 3.6.3.12 | - | -
TRANS-RXN-2: Potassium ABC transporter | K+ [CCO-OUT] + H2O [CCO-IN] + ATP [CCO-IN] → K+ [CCO-IN] + phosphate [CCO-IN] + ADP [CCO-IN] + H+ [CCO-IN] | several | 3.6.3.12 | - | -
_3.6.3.15-RXN: 3.6.3.15-RXN | Na+ [CCO-IN] + ATP [CCO-IN] + H2O [CCO-IN] ⇌ Na+ [CCO-OUT] + ADP [CCO-IN] + phosphate [CCO-IN] + H+ [CCO-IN] | several | 3.6.3.15 | - | -
RXN-16564 | 3 a menaquinol [CCO-CYTOSOL] + 2 H+ [CCO-OUT] + nitrite [CCO-OUT] → 3 a menaquinone [CCO-CYTOSOL] + 2 H2O [CCO-OUT] + ammonium [CCO-OUT] | several | 1.7.2.2 | (SFUM_RS12410) or (SFUM_RS12405) | -
RXN-15378 | caldariellaquinone [CCO-CYTOSOL] + succinate [CCO-IN] → caldariellaquinol [CCO-CYTOSOL] + fumarate [CCO-IN] | several | 1.3.5.1 | (SFUM_RS10885) or (SFUM_RS10880) or (SFUM_RS10345) or (SFUM_RS10355) or (SFUM_RS00900) or (SFUM_RS11515) | -
RXN-9615: Ammonia transport via diffusion | ammonium [CCO-OUT] → ammonium [CCO-IN] | several | - | - | -
RXN-18580 | an ubiquinol [CCO-CYTOSOL] + 2 an oxidized c-type cytochrome [CCO-OUT] → 2 H+ [CCO-OUT] + a ubiquinone [CCO-CYTOSOL] + 2 a reduced c-type cytochrome [CCO-OUT] | several | 1.10.2.2 | SFUM_RS21250 | -
RXN-15816 | an electron-transfer quinol [CCO-CYTOSOL] + 2 an oxidized c-type cytochrome [CCO-OUT] → an electron-transfer quinone [CCO-CYTOSOL] + 2 H+ [CCO-IN] + 2 a reduced c-type cytochrome [CCO-OUT] | several | 1.10.2.2 | SFUM_RS21250 | -
_1.10.2.2-RXN: 1.10.2.2-RXN | an ubiquinol [CCO-CYTOSOL] + 2 an oxidized c-type cytochrome [CCO-OUT] → 2 H+ [CCO-OUT] + a ubiquinone [CCO-CYTOSOL] + 2 a reduced c-type cytochrome [CCO-OUT] | several | 1.10.2.2 | SFUM_RS21250 | -
RXN0-7238 | cis-vaccenate [CCO-OUT] + ATP [CCO-IN] + coenzyme A [CCO-IN] + H+ [CCO-OUT] → cis-vaccenoyl-CoA [CCO-IN] + AMP [CCO-IN] + diphosphate [CCO-IN] + H+ [CCO-IN] | several | 6.2.1.3 | (SFUM_RS00580) or (SFUM_RS01520) or (SFUM_RS10175) | -
RXN0-7239 | oleate [CCO-OUT] + ATP [CCO-IN] + coenzyme A [CCO-IN] + H+ [CCO-OUT] → oleoyl-CoA [CCO-IN] + AMP [CCO-IN] + diphosphate [CCO-IN] + H+ [CCO-IN] | several | 6.2.1.3 | (SFUM_RS00580) or (SFUM_RS01520) or (SFUM_RS10175) | -

Genes: SFUM_RS00580, SFUM_RS01520, SFUM_RS10175, SFUM_RS12410, SFUM_RS12405, SFUM_RS10885, SFUM_RS10880, SFUM_RS10345, SFUM_RS10355, SFUM_RS00900, SFUM_RS11515, SFUM_RS21250